O-glycan degradation in Klebsiella pneumoniae subsp pneumoniae LZ
Subsystem of AGORA2 Klebsiella pneumoniae subsp pneumoniae LZ, a genome-scale metabolic model of Klebsiella pneumoniae subsp pneumoniae LZ, version 2.01. It holds 5 reactions and 7 genes.
Reactions are grouped by the subsystem they have in other AGORA2 strains.

1. GD1b synthase
   CMP-N-acetyl-beta-neuraminate(2-) + ganglioside GM1 ⇌ CMP + GD1b + H+  (cytoplasm)
   Genes: Y1W_RS0108785 or WP_004144656.1

2. GD2 synthase
   N-Acetyl-D-galactosaminyl-1,4-beta-N-acetylneuraminyl-2,3-alpha-D- galactosyl-1,4-beta-D-glucosylceramide + CMP-N-acetyl-beta-neuraminate(2-) ⇌ CMP + GD2 + H+  (cytoplasm)
   Genes: WP_004144656.1 or Y1W_RS0108785

3. GQ1 synthase
   CMP-N-acetyl-beta-neuraminate(2-) + GT1a ⇌ CMP + GQ1 + H+  (cytoplasm)
   Genes: WP_004144656.1 or Y1W_RS0108785

4. GT1b synthase
   CMP-N-acetyl-beta-neuraminate(2-) + N-acetylneuraminosyl-D-galactosyl-N-acetyl-D-galactosaminyl-(N-acetylneuraminosyl)-D-galactosyl-D-glucosylceramide dianion ⇌ CMP + GT1b + H+  (cytoplasm)
   Genes: Y1W_RS0108785 or WP_004144656.1

5. Sialidase, Cytosol (Neu2)
   GT1b + H2O → N-acetylneuraminate + GD1b  (cytoplasm)
   Genes: Y1W_RS0121325 or Y1W_RS0125750 or WP_004174521.1 or WP_002912825.1 or Y1W_RS0107775

Genes: Y1W_RS0108785, WP_004144656.1, Y1W_RS0121325, Y1W_RS0125750, WP_004174521.1, WP_002912825.1, Y1W_RS0107775